Pathway: RNA polymerase - Chlamydia trachomatis F/11-96
KEGG pathway ctch03020
Organism: Chlamydia trachomatis F/11-96 (Prokaryotes > Bacteria > Chlamydiota > Chlamydia)
Derived from the reference map by orthology, which does not show that the pathway is active here.
Class: Genetic Information Processing > Transcription

Genes
* O173_01690: DNA-directed RNA polymerase subunit beta [K03043; EC 2.7.7.6]
* O173_01685: DNA-directed RNA polymerase subunit beta' [K03046; EC 2.7.7.6]
* O173_02815: DNA-directed RNA polymerase subunit alpha [K03040; EC 2.7.7.6]
